One subsystem of GCF_001425355 (apachecolab/GEM-Generation-Pipeline), a genome-scale metabolic model of an organism or community that the file does not name: 22 reactions and 19 genes.
The model file names no subsystems; reactions are grouped by the subsystem or pathway that their identifiers have in BiGG, VMH, KEGG or MetaCyc, so a group may be only a fragment of its pathway.

1. O acetylhomoserine  thiol  lyase, EC 2.5.1.49
   O Acetyl L homoserine + Hydrogen sulfide -> Acetate + H+ + L-Homocysteine  (cytosol)
   Genes: WP_055987392.1 or WP_055987991.1
   Rhea 27822, 27823; KEGG R01287; MetaNetX MNXR95631

2. Metb1 (rev), EC 2.5.1.48
   O Acetyl L homoserine + L-Cysteine <-> Acetate + L-Cystathionine + H+  (cytosol)
   Genes: WP_055987991.1
   Rhea 30931, 30932; KEGG R03217; MetaNetX MNXR95637

3. Cystathionine g lyase, EC 4.4.1.1
   L-Cystathionine + H2O -> 2-Oxobutanoate + L-Cysteine + Ammonium  (cytosol)
   Genes: WP_055987991.1
   Rhea 14005, 14006; KEGG R01001; MetaNetX MNXR97012

4. O-succinylhomoserine lyase (L-cysteine), EC 2.5.1.48
   L-Cysteine + O-Succinyl-L-homoserine -> L-Cystathionine + H+ + Succinate  (cytosol)
   Genes: WP_055987991.1
   Rhea 20397, 20398; KEGG R03260; MetaNetX MNXR104380

5. Cystathionine b-lyase, EC 4.4.1.8
   L-Cystathionine + H2O -> L-Homocysteine + Ammonium + Pyruvate  (cytosol)
   Genes: WP_055987991.1
   Rhea 13965, 13966; KEGG R01286; MetaNetX MNXR96469

6. Adenosylhomocysteinase, EC 3.3.1.1
   S-Adenosyl-L-homocysteine + H2O <-> Adenosine + L-Homocysteine  (cytosol)
   Genes: WP_055980729.1
   Rhea 21708, 21709; KEGG R00192; MetaNetX MNXR95492

7. Cystathionine beta synthase, EC 4.2.1.22
   L-Homocysteine + L-Serine -> L-Cystathionine + H2O  (cytosol)
   Genes: WP_055987163.1 or WP_055988115.1
   Rhea 10112, 10113; KEGG R01290; MetaNetX MNXR97019

8. Homocysteine S-methyltransferase, EC 2.1.1.10
   S-Adenosyl-L-methionine + L-Homocysteine -> S-Adenosyl-L-homocysteine + H+ + L-Methionine  (cytosol)
   Genes: WP_055986039.1
   Rhea 21820, 21821; KEGG R00650; MetaNetX MNXR100577

9. S-adenosylhomocysteine nucleosidase, EC 3.2.2.9
   S-Adenosyl-L-homocysteine + H2O -> Adenine + S-Ribosyl-L-homocysteine  (cytosol)
   Genes: WP_055982629.1 or WP_055987089.1
   Rhea 17805, 17806; KEGG R00194; MetaNetX MNXR95625

10. Cytosine 5 methyltransferase, EC 2.1.1.37
   S-Adenosyl-L-methionine + Cytosine <-> 5-Methylcytosine + S-Adenosyl-L-homocysteine + H+  (cytosol)
   Genes: WP_055981714.1
   MetaNetX MNXR97062

11. Methionine adenosyltransferase, EC 2.5.1.6
   ATP + H2O + L-Methionine -> S-Adenosyl-L-methionine + Phosphate + Diphosphate  (cytosol)
   Genes: WP_055986572.1
   Rhea 21080, 21081; KEGG R00177; MetaNetX MNXR101407

12. Methionine g lyase, EC 4.4.1.11
   H2O + L-Methionine -> 2-Oxobutanoate + Methanethiol + Ammonium  (cytosol)
   Genes: WP_055983356.1 or WP_055987991.1
   Rhea 23800, 23801; KEGG R00654; MetaNetX MNXR101474

13. Methionine oxidation (spontaneous)
   Hydrogen peroxide + L-Methionine -> H2O + L-Methionine Sulfoxide  (cytosol)
   Genes: none (spontaneous)
   MetaNetX MNXR101479

14. L-methionine-S-oxide reductase, EC 1.8.4.13, 1.8.4.14
   L-Methionine Sulfoxide + Reduced thioredoxin -> H2O + L-Methionine + Oxidized thioredoxin  (cytosol)
   Genes: WP_055982963.1 or WP_055983204.1 or WP_055986106.1 or WP_055988636.1 or (WP_055982963.1 and WP_055983204.1)
   KEGG R02025; MetaNetX MNXR101484

15. Methionine oxidation 2 (spontaneous)
   Hydrogen peroxide + L-Methionine -> H2O + L-methionine-R-sulfoxide  (cytosol)
   Genes: none (spontaneous)
   MetaNetX MNXR138590

16. L-methionine-R-sulfoxide reductase, EC 1.8.4.14
   L-methionine-R-sulfoxide + Reduced thioredoxin -> H2O + L-Methionine + Oxidized thioredoxin  (cytosol)
   Genes: WP_055982963.1 or WP_055983204.1 or WP_055985318.1 or WP_055988636.1 or (WP_055982963.1 and WP_055983204.1) or (WP_055982963.1 and WP_055985318.1)
   KEGG R07608; MetaNetX MNXR138594

17. MS_1
   L-Homocysteine + 5 Methyltetrahydropteroyltri L glutamate C25H36N8O12 <-> Tetrahydropteroyltri L glutamate C24H34N8O12 + L-Methionine  (cytosol)
   Genes: WP_055984656.1

18. Methionine synthase, EC 2.1.1.13
   5-Methyltetrahydrofolate + L-Homocysteine -> H+ + L-Methionine + 5,6,7,8-Tetrahydrofolate  (cytosol)
   Genes: WP_055980881.1 or WP_055987390.1
   Rhea 11172, 11173; KEGG R00946; MetaNetX MNXR101481

19. 5 methyltetrahydropteroyltriglutamate homocysteine S methyltransferase, EC 2.1.1.14
   L-Homocysteine + 5 Methyltetrahydropteroyltri L glutamate C25H36N8O12 -> Tetrahydropteroyltri L glutamate C24H34N8O12 + L-Methionine  (cytosol)
   Genes: WP_055980881.1
   Rhea 21196, 21197; KEGG R04405; MetaNetX MNXR101555

20. O succinylhomoserine lyase  H2S, EC 2.5.1.-, 2.5.1.48
   Hydrogen sulfide + O-Succinyl-L-homoserine <-> L-Homocysteine + Succinate + H+  (cytosol)
   Genes: WP_055987392.1
   Rhea 27826, 27827; KEGG R01288; MetaNetX MNXR104382

21. O-succinylhomoserine lyase (H2S), EC 2.5.1.-, 2.5.1.48
   Hydrogen sulfide + O-Succinyl-L-homoserine <-> H+ + L-Homocysteine + Succinate  (cytosol)
   Genes: WP_055987991.1
   Rhea 27826, 27827; KEGG R01288; MetaNetX MNXR104382

22. O succinylhomoserine lyase  elimination   reversible, EC 2.5.1.48, 4.2.99.9
   H2O + O-Succinyl-L-homoserine -> 2-Oxobutanoate + H+ + Ammonium + Succinate  (cytosol)
   Genes: WP_055987991.1
   KEGG R00999; MetaNetX MNXR104384

Genes: WP_055982629.1, WP_055987089.1, WP_055980729.1, WP_055987392.1, WP_055987991.1, WP_055987163.1, WP_055988115.1, WP_055981714.1, WP_055986039.1, WP_055986572.1, WP_055983356.1, WP_055980881.1, WP_055987390.1, WP_055982963.1, WP_055983204.1, WP_055986106.1, WP_055988636.1, WP_055985318.1, WP_055984656.1

Subsystem: Methionine Metabolism